Pentose phosphate pathway in Listeria monocytogenes EGD
Subsystem of Listeria monocytogenes EGD-e (ModelSEED/ProjectNotebooks), a genome-scale metabolic model of Listeria monocytogenes EGD. It holds 12 reactions and 27 genes.
The model file names no subsystems; reactions are grouped by the subsystem or pathway that their identifiers have in BiGG, VMH, KEGG or MetaCyc, so a group may be only a fragment of its pathway.

- Ribose 1-phosphate <=> ribose-5-phosphate in the cytosol. D-Ribose 1,5-phosphomutase (EC 5.4.2.2, 5.4.2.7), encoded by peg_1945.
- ribose-5-phosphate + ATP <=> PRPP + AMP in the cytosol. ATP:D-ribose-5-phosphate pyrophosphotransferase (EC 2.7.6.1), encoded by peg_197 or peg_504.
- ribose-5-phosphate <=> D-Ribulose5-phosphate in the cytosol. D-Ribose-5-phosphate ketol-isomerase (EC 5.3.1.6), encoded by peg_342 or peg_2663 or peg_493 or peg_2651 or peg_967.
- D-Ribulose5-phosphate <=> D-Xylulose5-phosphate in the cytosol. D-Ribulose-5-phosphate 3-epimerase (EC 5.1.3.1), encoded by peg_2650 or peg_494 or peg_1810 or peg_500 or peg_2648.
- Glyceraldehyde3-phosphate + Sedoheptulose7-phosphate <=> ribose-5-phosphate + D-Xylulose5-phosphate in the cytosol. Sedoheptulose-7-phosphate:D-glyceraldehyde-3-phosphate (EC 2.2.1.1), encoded by peg_1297 or peg_1025 or peg_1024 or peg_339 or peg_2649.
- ATP + GLCN <=> ADP + 6-Phospho-D-gluconate in the cytosol. ATP:D-Gluconate 6-phosphotransferase (EC 2.7.1.12), encoded by peg_2701.
- 6-phospho-D-glucono-1-5-lactone + H2O <=> H+ + 6-Phospho-D-gluconate in the cytosol. 6-Phospho-D-glucono-1,5-lactone lactonohydrolase (EC 3.1.1.31), encoded by peg_553.
- NADP + 6-Phospho-D-gluconate => CO2 + NADPH + D-Ribulose5-phosphate in the cytosol. 6-Phospho-D-gluconate:NADP+ 2-oxidoreductase (decarboxylating) (EC 1.1.1.351, 1.1.1.44), encoded by peg_1368.
- deoxyribose-1-phosphate <=> deoxyribose-5-phosphate in the cytosol. 2-Deoxy-D-ribose 1-phosphate 1,5-phosphomutase (EC 5.4.2.7), encoded by peg_1945.
- deoxyribose-5-phosphate <=> Acetaldehyde + Glyceraldehyde3-phosphate in the cytosol. 2-Deoxy-D-ribose-5-phosphate acetaldehyde-lyase (EC 4.1.2.4), encoded by peg_1986.
- Glyceraldehyde3-phosphate + Sedoheptulose7-phosphate <=> D-Erythrose4-phosphate + D-fructose-6-phosphate in the cytosol. Sedoheptulose-7-phosphate:D-glyceraldehyde-3-phosphate (EC 2.2.1.2), encoded by peg_495 or peg_340 or peg_637 or peg_2732.
- beta-D-Glucose 6-phosphate + NADP <=> 6-phospho-D-glucono-1-5-lactone + NADPH + H+ in the cytosol. beta-D-Glucose-6-phosphate:NADP+ 1-oxoreductase (EC 1.1.1.49), encoded by peg_1969.

Genes: peg_1986, peg_197, peg_504, peg_342, peg_2663, peg_493, peg_2651, peg_967, peg_1945, peg_553, peg_1297, peg_1025, peg_1024, peg_339, peg_2649, peg_2701, peg_1969, peg_1368, peg_2650, peg_494, peg_1810, peg_500, peg_2648, peg_495, peg_340, peg_637, peg_2732